Complex Alcohol Metabolism in an organism or community that the file does not name
Subsystem of GintestinalisAssemblageEP15 (maureencarey/paradigm), a genome-scale metabolic model of an organism or community that the file does not name. It holds 6 reactions and 2 genes.
The model file names no subsystems; reactions are grouped by the subsystem or pathway that their identifiers have in BiGG, VMH, KEGG or MetaCyc, so a group may be only a fragment of its pathway.

reaction | equation | compartment | EC | gene rule | PMID
ALCD23xi: Aldehyde dehydrogenase  isobutyl alcohol  NAD | 2 methylpropanal + H+ + NADH => Isobutyl alcohol + NAD+ | cytosol | 1.1.1.1 | GLP15_2750-t26_1-p1 | -
ALCD26xi: Aldehyde dehydrogenase  tryptophol  NAD | H+ + Indole 3 acetaldehyde + NADH => Indole 3 ethanol + NAD+ | cytosol | 1.1.1.190 | GLP15_2750-t26_1-p1 | -
ALCD22xi: Aldehyde dehydrogenase  2 methylbutanol  NAD | 2 methylbutyraldehyde + H+ + NADH => 2 methyl 1 butanol + NAD+ | cytosol | 1.1.1.1 | GLP15_2750-t26_1-p1 | -
ALCD22yi: Aldehyde dehydrogenase  2 methylbutanol  NADP | 2 methylbutyraldehyde + H+ + NADPH => 2 methyl 1 butanol + NADP+ | cytosol | 1.1.1.2, 1.1.1.21 | GLP15_1649-t26_1-p1 | -
ALCD24xi: Aldehyde dehydrogenase  isoamyl alcohol  NAD | 3 Methylbutanal + H+ + NADH => Isoamyl alcohol + NAD+ | cytosol | 1.1.1.1, 1.1.1.265 | GLP15_2750-t26_1-p1 | -
ALCD25xi: Aldehyde dehydrogenase  2 phenylethanol  NAD | H+ + NADH + Phenylacetaldehyde => 2 phenylethanol + NAD+ | cytosol | 1.1.1.1, 1.1.1.90 | GLP15_2750-t26_1-p1 | -